SsalmonicidaATCC50377 (maureencarey/paradigm): genome-scale metabolic model of an organism or community that the file does not name
File gf_no_ortho_SsalmonicidaATCC50377.xml in the GitHub repository maureencarey/paradigm.

The model has 1206 reactions, 1058 metabolites and 599 genes. Metabolites by compartment: cytoplasm 879, extracellular 179.
The model file names no subsystems; reactions are grouped by the subsystem or pathway that their identifiers have in BiGG, VMH, KEGG or MetaCyc, so a group may be only a fragment of its pathway.

Subsystems (reactions, genes):
- Exchange and demand reactions: 179, 0
- Glycerophospholipid metabolism: 81, 17
- Transport, extracellular: 69, 8
- Nucleotide Salvage Pathway: 68, 43
- Transport: 65, 22
- Cell Envelope Biosynthesis: 64, 23
- Transport, Inner Membrane: 47, 9
- Alternate Carbon Metabolism: 46, 54
- Cofactor and Prosthetic Group Biosynthesis: 44, 53
- Glycolysis / Gluconeogenesis: 32, 35
- tRNA charging: 21, 24
- Arginine and proline metabolism: 21, 20
- Reactions with no subsystem: 21, 2
- Carbohydrates and related molecules: 21, 4
- Lipopolysaccharide Biosynthesis / Recycling: 18, 6
- Cysteine Metabolism: 16, 16
- Fatty acid biosynthesis: 16, 2
- Fatty Acid Metabolism: 16, 3
- Phosphoglycerolipid metabolism: 15, 0
- Pyrimidine metabolism: 14, 2
- Pyruvate metabolism: 13, 14
- Purine metabolism: 12, 84
- Methionine Metabolism: 11, 18
- Glycerolipid metabolism: 10, 5
- Valine, leucine, and isoleucine metabolism: 9, 6
- Fatty acid activation: 8, 3
- Phospholipid Biosynthesis: 8, 7
- Energy Metabolism: 8, 5
- Nucleotides: 8, 7
- Pentose phosphate pathway: 7, 5
- Purine and Pyrimidine Biosynthesis: 7, 9
- Peptide metabolism: 7, 0
- Membrane Lipid Metabolism: 6, 3
- Complex Alcohol Metabolism: 6, 2
- NAD Metabolism: 6, 8
- Starch metabolism: 6, 3
- Alanine and Aspartate Metabolism: 5, 10
- Glutamate metabolism: 5, 4
- Glycine and Serine Metabolism: 5, 9
- Fructose and mannose metabolism: 5, 5
- Butanoate metabolism: 5, 7
- Tyrosine, Tryptophan, and Phenylalanine Metabolism: 5, 6
- Oxidative Phosphorylation: 4, 9
- Nitrogen metabolism: 4, 7
- Starch and sucrose metabolism: 4, 4
- Amino acids and related molecules: 4, 6
- N-Glycan biosynthesis: 4, 6
- Histidine metabolism: 4, 3
- Inositol phosphate metabolism: 4, 7
- Methylglyoxal Metabolism: 3, 5
- Anaplerotic Reactions: 3, 2
- Selenoamino acid metabolism: 3, 4
- Folate Metabolism: 3, 3
- Nucleotide Metabolism: 3, 4
- Pantothenate and CoA biosynthesis: 3, 2
- Citric Acid Cycle: 3, 1
- Inorganic Ion Transport and Metabolism: 3, 12
- Glycolysis / Gluconeogenesis;Carbon fixation: 3, 2
- Biomass and maintenance functions: 2, 22
- Threonine and Lysine Metabolism: 2, 2
- Arabinose Metabolism: 2, 1
- Lysine metabolism: 2, 1
- Vitamins and Cofactor Biosynthesis: 2, 32
- Glycerolipid Synthesis: 2, 2
- Nitrite metabolism: 2, 3
- Pentose and glucuronate interconversions: 2, 2
- Glyoxylate and dicarboxylate metabolism: 2, 2
- Nucleotides and nucleic acids: 2, 6
- Aminosugars metabolism: 2, 4
- Murein Recycling: 2, 6
- Sphingolipid metabolism: 2, 2
- Tryptophan metabolism: 2, 4
- Biosynthesis of unsaturated fatty acids: 2, 2
- Fatty Acid Degradation: 2, 1
- Redox Metabolism: 2, 1
- Porphyrin and chlorophyll metabolism: 2, 11
- Glycine, serine and threonine metabolism: 2, 2
- Aromatic Acid Breakdown: 2, 3
- ATP-driven transport: 2, 0
- Vitamins & Cofactor Biosynthesis: 2, 0
- Transport, thylakoid lumen: 2, 1
- R Group Synthesis: 2, 0
- Valine, leucine and isoleucine biosynthesis: 2, 0
- PHAs Metabolism: 2, 0
- Triacylglycerol biosynthesis: 2, 0
- Triacylglycerol degradation: 2, 0
- Nicotinate and nicotinamide metabolism: 1, 1
- Aminosugar metabolism: 1, 2
- Aromatic Compounds Degradation, B Ketoadipate pathway: 1, 1
- 1 2 Propanediol Catabolism: 1, 1
- Nucleotide sugar metabolism: 1, 1
- Galactose metabolism: 1, 1
- Cofactor recycling: 1, 1
- Cofactor and Prosthetic Group Metabolism: 1, 1
- Riboflavin metabolism: 1, 1
- Xylose Metabolism: 1, 1
- ORN transport: 1, 1
- CoA Biosynthesis: 1, 1
- Carbohydrate Metabolism: 1, 1
- Cysteine and methionine metabolism: 1, 2
- Ascorbate and aldarate metabolism: 1, 1
- Lipids: 1, 1
- Glyoxylate Metabolism: 1, 1
- TCA cycle: 1, 1
- beta-Alanine metabolism: 1, 1
- Glycogen and sucrose metabolism: 1, 1
- Amino sugar and nucleotide sugar metabolism: 1, 1
- Methane metabolism: 1, 1
- Pyruvate metabolism;Glyoxylate metabolism: 1, 1
- Coenzymes and prosthetic groups: 1, 1
- Other Amino Acid Metabolism: 1, 2
- Biotin metabolism: 1, 1
- Translation: 1, 1
- Thiamin Biosynthesis: 1, 1
- Arginine and proline metabolism;Urea cycle and metabolism of amino groups: 1, 1
- Cofactor biosynthesis: Riboflavin biosynthesis: 1, 1
- Alternate Carbon, Butanediol Metabolism: 1, 1
- PHOSPHATIDYLINOSITOL PHOSPHATE METABOLISM: 1, 1
- Tetrahydrobiopterin: 1, 4
- Asparagine metabolism: 1, 4
- Amino Acid Metabolism: 1, 1
- CoA Catabolism: 1, 2
- Tyrosine metabolism: 1, 2
- Drug metabolism - other enzymes: 1, 4
- Drug metabolism - cytochrome P450: 1, 1
- TETRAHYDROBIOPTERIN METABOLISM: 1, 1
- UREA CYCLE: 1, 1
- Folate biosynthesis: 1, 0
- Fatty acid synthesis: 1, 0
- Alanine and aspartate metabolism;Nitrogen metabolism: 1, 1
- Phenylalanine, tyrosine and tryptophan biosynthesis: 1, 1
- Pyruvate metabolism;CO2 fixation: 1, 1
- Quinone Biosynthesis: 1, 1
- Carbon fixation: 1, 1
- C5-Branched dibasic acid metabolism: 1, 2
- Retinol metabolism: 1, 1
- Pentose phosphate pathway;Carbon fixation: 1, 1
- Intracellular demand: 1, 0
- Amino acid metabolism: Cysteine and Methionine metabolism: 1, 0
- Glutathione metabolism: 1, 0
- Pyridoxine Metabolism: 1, 0
- Phosphate and sulfur: 1, 0
- Vitamin B6 metabolism: 1, 0
- Fatty acid elongation in mitochondria: 1, 0
- Secondary transporters: 1, 0

Biomass reaction generic_biomass: 0.1364 L-Alanine + 0.1349 L-Arginine + 0.6245 L-Asparagine + 0.2994 L-Aspartate + 60.01 ATP + 0.0674 L-Cysteine + 0.1353 L-Glutamine + 0.3505 L-Glutamate + 0.1827 Glycine + 0.1063 L-Histidine + 0.3566 L-Isoleucine + 0.3405 L-Leucine + 0.5124 L-Lysine + 0.1019 L-Methionine + 0.1823 L-Phenylalanine + 0.1085 L-Proline + 0.3055 L-Serine + 0.2045 L-Threonine + 0.02095 L-Tryptophan + 0.1379 L-Tyrosine + 0.203 L-Valine => 59.81 ADP + biomass + 59.81 H+ + 59.806 Phosphate

Biomass reaction protein aggregate reaction for biomass: 0.1364 L-Alanyl-tRNA(Ala) + 0.1349 L-Arginyl-tRNA(Arg) + 0.6245 L-Asparaginyl-tRNA(Asn) + 0.2994 L-Aspartyl-tRNA(Asp) + 0.0674 L-Cysteinyl-tRNA(Cys) + 0.1 N Formylmethionyl tRNA + 0.1353 L-Glutaminyl-tRNA(Gln) + 0.3505 L-Glutamyl-tRNA(Glu) + 0.1827 Glycyl-tRNA(Gly) + 0.1063 L-Histidyl-tRNA(His) + 0.3566 L-Isoleucyl-tRNA(Ile) + 0.3405 L-Leucyl-tRNA(Leu) + 0.5124 L-Lysine-tRNA (Lys) + 0.1019 L-Methionyl-tRNA (Met) + 0.1823 L-Phenylalanyl-tRNA(Phe) + 0.1085 L-Prolyl-tRNA(Pro) + 0.3055 L-Seryl-tRNA(Ser) + 0.2045 L-Threonyl-tRNA(Thr) + 0.02095 L-Tryptophanyl-tRNA(Trp) + 0.1379 L-Tyrosyl-tRNA(Tyr) + 0.203 L-Valyl-tRNA(Val) => protein